A KEGG organism pathway
Organism: Azospirillum brasilense Sp 7 (Prokaryotes > Bacteria > Alphaproteobacteria > Azospirillum)
Derived from the reference map by orthology, which does not show that the pathway is active here.

Reactions
di-trans,poly-cis-Undecaprenyl diphosphate => di-trans,poly-cis-Undecaprenyl phosphate. di-trans,poly-cis-Undecaprenyl diphosphate + H2O <=> di-trans,poly-cis-Undecaprenyl phosphate + Orthophosphate (R05627, EC 3.6.1.27). Catalysed by undecaprenyl-diphosphatase: AMK58_21110.
N-Acetyl-alpha-D-glucosaminyl-diphospho-ditrans,octacis-undecaprenol + UDP-N-acetyl-D-mannosamine => N-Acetyl-beta-D-mannosaminyl-(1->4)-N-acetyl-alpha-D-glucosaminyl-diphospho-ditrans,octacis-undecaprenol. UDP-N-acetyl-D-mannosamine + N-Acetyl-alpha-D-glucosaminyl-diphospho-ditrans,octacis-undecaprenol <=> N-Acetyl-beta-D-mannosaminyl-(1->4)-N-acetyl-alpha-D-glucosaminyl-diphospho-ditrans,octacis-undecaprenol + UDP (R06129, EC 2.4.1.187). Catalysed by N-acetylglucosaminyldiphosphoundecaprenol N-acetyl-beta-D-mannosaminyltransferase: AMK58_22020.

Name of this pathway: Teichoic acid biosynthesis - Azospirillum brasilense Sp 7
KEGG pathway abf00552
Class: Metabolism > Glycan biosynthesis and metabolism

Teichoic acids (TAs) are a class of cell surface glycopolymers found in the cell wall of Gram-positive bacteria. They are anionic polymers consisting of glycerol phosphate (GroP) or ribitol phosphate (RboP) repeat units linked by phosphodiester bonds. There are two types of teichoic acids: wall teichoic acid (WTA), which is attached to peptidoglycan by a disaccharide linkage unit, and lipoteichoic acid (LTA), which is attached to the plasma membrane by the Glc-DAG anchor. The repat units of both WTA and LTA may further be modified by glycosyl residues and/or D-alanine esters, generating structural variations.
